EColiGenomeScale (ECGS) (anicetdji/metabolic-modelling): Transport, Outer Membrane Porin (part 2 of 2)
Organism: an organism or community that the file does not name
268 reactions.
The model file names no subsystems; reactions are grouped by the subsystem or pathway that their identifiers have in BiGG, VMH, KEGG or MetaCyc, so a group may be only a fragment of its pathway.

- Glycerol2-phosphate [extracellular space] <-> Glycerol2-phosphate [periplasm]. Glycerol-2-phosphate transport via diffusion (extracellular to periplasm), no gene assigned.
- Glycerol3-phosphate [extracellular space] <-> Glycerol3-phosphate [periplasm]. Glycerol-3-phosphate transport via diffusion (extracellular to periplasm), no gene assigned.
- (R)-Glycerate [extracellular space] <-> (R)-Glycerate [periplasm]. D-glycerate transport via diffusion (extracellular to periplasm), no gene assigned.
- Glycolate [extracellular space] <-> Glycolate [periplasm]. Glycolate transport via diffusion (extracellular to periplasm), no gene assigned.
- Glycerol [extracellular space] <-> Glycerol [periplasm]. Glycerol transport via diffusion (extracellular to periplasm), no gene assigned.
- Glycine [extracellular space] <-> Glycine [periplasm]. Glycine transport via diffusion (extracellular to periplasm), no gene assigned.
- GMP [extracellular space] <-> GMP [periplasm]. GMP transport via diffusion (extracellular to periplasm), no gene assigned.
- Guanosine [extracellular space] <-> Guanosine [periplasm]. Guanosine transport via diffusion (extracellular to periplasm), no gene assigned.
- Oxidizedglutathione [extracellular space] <-> Oxidizedglutathione [periplasm]. Glutathione (ox) transport via diffusion (extracellular to periplasm), no gene assigned.
- Reducedglutathione [extracellular space] <-> Reducedglutathione [periplasm]. Glutathione transport via diffusion (extracellular to periplasm), no gene assigned.
- GTP [extracellular space] <-> GTP [periplasm]. GTP transport via diffusion (extracellular to periplasm), no gene assigned.
- Hydrogenperoxide [extracellular space] <-> Hydrogenperoxide [periplasm]. Hydrogen peroxide transport via diffusion (external), no gene assigned.
- H2O [extracellular space] <-> H2O [periplasm]. H2O transport via diffusion (extracellular to periplasm), no gene assigned.
- Hydrogensulfide [extracellular space] <-> Hydrogensulfide [periplasm]. H2s transport via diffusion (extracellular to periplasm), no gene assigned.
- H2 [extracellular space] <-> H2 [periplasm]. Hydrogen transport via diffusion (extracellular to periplasm), no gene assigned.
- 3-hydroxycinnamicacid [extracellular space] <-> 3-hydroxycinnamicacid [periplasm]. 3-hydroxycinnamic acid transport via diffusion (extracellular to periplasm), no gene assigned.
- Hg2+ [extracellular space] <-> Hg2+ [periplasm]. Mercury (Hg+2) transport via diffusion (extracellular to periplasm), no gene assigned.
- L-Histidine [extracellular space] <-> L-Histidine [periplasm]. L-histidine transport via diffusion (extracellular to periplasm), no gene assigned.
- L-Homoserine [extracellular space] <-> L-Homoserine [periplasm]. L-homoserine transport via diffusion (extracellular to periplasm), no gene assigned.
- 3-(3-hydroxy-phenyl)propionate [extracellular space] <-> 3-(3-hydroxy-phenyl)propionate [periplasm]. 3-(3-hydroxyphenyl)propionate transport via diffusion (extracellular to periplasm), no gene assigned.
- Hexanoate(n-C6:0) [extracellular space] <-> Hexanoate(n-C6:0) [periplasm]. Hexanoate transport via diffusion (extracellular to periplasm), no gene assigned.
- Hypoxanthine [extracellular space] <-> Hypoxanthine [periplasm]. Hypoxanthine transport via diffusion (extracellular to periplasm), no gene assigned.
- H+ [extracellular space] <-> H+ [periplasm]. Proton transport via diffusion (extracellular to periplasm), no gene assigned.
- L-Idonate [extracellular space] <-> L-Idonate [periplasm]. L-idonate transport via diffusion (extracellular to periplasm), no gene assigned.
- L-Isoleucine [extracellular space] <-> L-Isoleucine [periplasm]. L-isoleucine transport via diffusion (extracellular to periplasm), no gene assigned.
- IMP [extracellular space] <-> IMP [periplasm]. IMP transport via diffusion (extracellular to periplasm), no gene assigned.
- Indole [extracellular space] <-> Indole [periplasm]. Indole transport via diffusion (extracellular to periplasm), no gene assigned.
- myo-Inositol [extracellular space] <-> myo-Inositol [periplasm]. Inositol transport via diffusion (extracellular to periplasm), no gene assigned.
- Isethionicacid [extracellular space] <-> Isethionicacid [periplasm]. Isethionate transport via diffusion (extracellular to periplasm), no gene assigned.
- potassium [extracellular space] <-> potassium [periplasm]. Potassium transport via diffusion (extracellular to periplasm), no gene assigned.
- L-alanine-D-glutamate [extracellular space] <-> L-alanine-D-glutamate [periplasm]. L-alanyl-D-glutamate transport via diffusion (extracellular to periplasm), no gene assigned.
- L-alanine-L-glutamate [extracellular space] <-> L-alanine-L-glutamate [periplasm]. L-alanyl-L-glutamate transport via diffusion (extracellular to periplasm), no gene assigned.
- Lactose [extracellular space] <-> Lactose [periplasm]. Lactose transport via diffusion (extracellular to periplasm), no gene assigned.
- L-Leucine [extracellular space] <-> L-Leucine [periplasm]. L-leucine transport via diffusion (extracellular to periplasm), no gene assigned.
- Lipoate [extracellular space] <-> Lipoate [periplasm]. Lipoate transport via diffusion (extracellular to periplasm), no gene assigned.
- L-Lysine [extracellular space] <-> L-Lysine [periplasm]. L-lysine transport via diffusion (extracellular to periplasm), no gene assigned.
- L-Lyxose [extracellular space] <-> L-Lyxose [periplasm]. L-Lyxose transport via diffusion (extracellular to periplasm), no gene assigned.
- D-Malate [extracellular space] <-> D-Malate [periplasm]. D-Malate transport via diffusion (extracellular to periplasm), no gene assigned.
- L-Malate [extracellular space] <-> L-Malate [periplasm]. Malate transport via diffusion (extracellular to periplasm), no gene assigned.
- D-Mannose6-phosphate [extracellular space] <-> D-Mannose6-phosphate [periplasm]. Mannose 6-phosphate transport via diffusion (extracellular to periplasm), no gene assigned.
- 2(alpha-D-Mannosyl)-D-glycerate [extracellular space] <-> 2(alpha-D-Mannosyl)-D-glycerate [periplasm]. 2-O-alpha-mannosyl-D-glycerate transport via diffusion (extracellular to periplasm), no gene assigned.
- D-Mannose [extracellular space] <-> D-Mannose [periplasm]. D-mannose transport via diffusion (extracellular to periplasm), no gene assigned.
- Melibiose [extracellular space] <-> Melibiose [periplasm]. Melibiose transport via diffusion (extracellular to periplasm), no gene assigned.
- Methanol [extracellular space] <-> Methanol [periplasm]. Methanol transport via diffusion (extracellular to periplasm), no gene assigned.
- D-Methionine [extracellular space] <-> D-Methionine [periplasm]. D-methionine transport via diffusion (extracellular to periplasm), no gene assigned.
- L-MethionineSulfoxide [extracellular space] <-> L-MethionineSulfoxide [periplasm]. L-methionine S-oxide diffusion (extracellular), no gene assigned.
- L-methionine-R-sulfoxide [extracellular space] <-> L-methionine-R-sulfoxide [periplasm]. L-methionine R-oxide diffusion (extracellular), no gene assigned.
- L-Methionine [extracellular space] <-> L-Methionine [periplasm]. L-methionine transport via diffusion (extracellular to periplasm), no gene assigned.
- magnesium [extracellular space] <-> magnesium [periplasm]. Magnesium (Mg+2) transport via diffusion (extracellular to periplasm), no gene assigned.
- minocycline [extracellular space] <-> minocycline [periplasm]. Minocycline transport via diffusion (extracellular to periplasm), no gene assigned.
- S-Methyl-L-methionine [extracellular space] <-> S-Methyl-L-methionine [periplasm]. S-methyl-L-methionine transport via diffusion (extracellular to periplasm), no gene assigned.
- D-Mannitol [extracellular space] <-> D-Mannitol [periplasm]. Mannitol transport via diffusion (extracellular to periplasm), no gene assigned.
- Mn2+ [extracellular space] <-> Mn2+ [periplasm]. Manganese (Mn+2) transport via diffusion (extracellular to periplasm), no gene assigned.
- Molybdate [extracellular space] <-> Molybdate [periplasm]. Molybdate transport via diffusion (extracellular to periplasm), no gene assigned.
- methanesulfonate [extracellular space] <-> methanesulfonate [periplasm]. Methanesulfonate transport via diffusion (extracellular to periplasm), no gene assigned.
- Nitrousoxide [extracellular space] <-> Nitrousoxide [periplasm]. Nitrious oxide transport via diffusion (extracellular to periplasm), no gene assigned.
- Nicotinate [extracellular space] <-> Nicotinate [periplasm]. Nicotinic acid transport via diffusion (extracellular to periplasm), no gene assigned.
- Sodium [extracellular space] <-> Sodium [periplasm]. Sodium transport via diffusion (extracellular to periplasm), no gene assigned.
- Ammonium [extracellular space] <-> Ammonium [periplasm]. Ammonia transport via diffusion (extracellular to periplasm), no gene assigned.
- nickel [extracellular space] <-> nickel [periplasm]. Nickel transport via diffusion (extracellular to periplasm), no gene assigned.
- NMN [extracellular space] <-> NMN [periplasm]. NMN transport via diffusion (extracellular to periplasm), no gene assigned.
- Nitrite [extracellular space] <-> Nitrite [periplasm]. Nitrite transport via diffusion (extracellular to periplasm), no gene assigned.
- Nitrate [extracellular space] <-> Nitrate [periplasm]. Nitrate transport via diffusion (extracellular to periplasm), no gene assigned.
- Nitricoxide [extracellular space] <-> Nitricoxide [periplasm]. Nitric oxide transport via diffusion (extracellular to periplasm), no gene assigned.
- Superoxideanion [extracellular space] <-> Superoxideanion [periplasm]. Superoxide anion transport via diffusion (extracellular to periplasm), no gene assigned.
- O2 [extracellular space] <-> O2 [periplasm]. Oxygen transport via diffusion (extracellular to periplasm), no gene assigned.
- octanoate(n-C8:0) [extracellular space] <-> octanoate(n-C8:0) [periplasm]. Octanoate transport via diffusion (extracellular to periplasm), no gene assigned.
- Ornithine [extracellular space] <-> Ornithine [periplasm]. Ornithine transport via diffusion (extracellular to periplasm), no gene assigned.
- Orotate [extracellular space] <-> Orotate [periplasm]. Orotate transport via diffusion (extracellular to periplasm), no gene assigned.
- Phenylacetaldehyde [extracellular space] <-> Phenylacetaldehyde [periplasm]. Phenethylacetaldehyde transport via diffusion (extracellular to periplasm), no gene assigned.
- Phenethylamine [extracellular space] <-> Phenethylamine [periplasm]. Phenethylamine transport via diffusion (extracellular to periplasm), no gene assigned.
- L-Phenylalanine [extracellular space] <-> L-Phenylalanine [periplasm]. L-phenylalanine transport via diffusion (extracellular to periplasm), no gene assigned.
- Phosphate [extracellular space] <-> Phosphate [periplasm]. Phosphate transport via diffusion (extracellular to periplasm), no gene assigned.
- (R)-Pantothenate [extracellular space] <-> (R)-Pantothenate [periplasm]. Pantothenate transport via diffusion (extracellular to periplasm), no gene assigned.
- Propanal [extracellular space] <-> Propanal [periplasm]. Propanal transport via diffusion (extracellular to periplasm), no gene assigned.
- Propionate(n-C3:0) [extracellular space] <-> Propionate(n-C3:0) [periplasm]. Propionate transport via diffusion, no gene assigned.
- Phenylpropanoate [extracellular space] <-> Phenylpropanoate [periplasm]. 3-phenylpropionate transport via diffusion (extracellular to periplasm), no gene assigned.
- Phosphonate [extracellular space] <-> Phosphonate [periplasm]. Phosphonate transport via diffusion (extracellular to periplasm), no gene assigned.
- L-Prolinylglycine [extracellular space] <-> L-Prolinylglycine [periplasm]. L-Prolinylglycine transport via diffusion (extracellular to periplasm), no gene assigned.
- L-Proline [extracellular space] <-> L-Proline [periplasm]. L-proline transport via diffusion (extracellular to periplasm), no gene assigned.
- psicoselysine [extracellular space] <-> psicoselysine [periplasm]. Psicoselysine transporter via diffusion (extracellular), no gene assigned.
- O-Phospho-L-serine [extracellular space] <-> O-Phospho-L-serine [periplasm]. Phospho-L-serine transport via diffusion (extracellular to periplasm), no gene assigned.
- Putrescine [extracellular space] <-> Putrescine [periplasm]. Putrescine transport via diffusion (extracellular to periplasm), no gene assigned.
- Pyridoxamine [extracellular space] <-> Pyridoxamine [periplasm]. Pyridoxamine transport via diffusion (extracellular), no gene assigned.
- Pyridoxine [extracellular space] <-> Pyridoxine [periplasm]. Pyridoxine transport via diffusion (extracellular), no gene assigned.
- Pyridoxal [extracellular space] <-> Pyridoxal [periplasm]. Pyridoxal transport via diffusion (extracellular), no gene assigned.
- Pyruvate [extracellular space] <-> Pyruvate [periplasm]. Pyruvate transport via diffusion (extracellular to periplasm), no gene assigned.
- Quinate [extracellular space] <-> Quinate [periplasm]. Quinate transport via diffusion (extracellular to periplasm), no gene assigned.
- alpha-D-Ribose5-phosphate [extracellular space] <-> alpha-D-Ribose5-phosphate [periplasm]. Ribose 5-phosphate transport via diffusion (extracellular to periplasm), no gene assigned.
- D-Ribose [extracellular space] <-> D-Ribose [periplasm]. Ribose transport via diffusion (extracellular to periplasm), no gene assigned.
- L-Rhamnose [extracellular space] <-> L-Rhamnose [periplasm]. L-rhamnose transport via diffusion (extracellular to periplasm), no gene assigned.
- D-Sorbitol [extracellular space] <-> D-Sorbitol [periplasm]. D-sorbitol transport via diffusion (extracellular to periplasm), no gene assigned.
- Selenate [extracellular space] <-> Selenate [periplasm]. Selenate transport via diffusion (extracellular to periplasm), no gene assigned.
- L-Serine [extracellular space] <-> L-Serine [periplasm]. L-serine transport via diffusion (extracellular to periplasm), no gene assigned.
- Shikimate [extracellular space] <-> Shikimate [periplasm]. Shikimate transport via diffusion (extracellular to periplasm), no gene assigned.
- selenite [extracellular space] <-> selenite [periplasm]. Selenite transport via diffusion (extracellular to periplasm), no gene assigned.
- sulfurdioxide [extracellular space] <-> sulfurdioxide [periplasm]. SO2 transport via diffusion (extracellular to periplasm), no gene assigned.
- Sulfite [extracellular space] <-> Sulfite [periplasm]. Sulfite transport via diffusion (extracellular to periplasm), no gene assigned.
- Sulfate [extracellular space] <-> Sulfate [periplasm]. Sulfate transport via diffusion (extracellular to periplasm), no gene assigned.
- Spermidine [extracellular space] <-> Spermidine [periplasm]. Spermidine transport via diffusion (extracellular to periplasm), no gene assigned.
- Succinate [extracellular space] <-> Succinate [periplasm]. Succinate transport via diffusion (extracellular to periplasm), no gene assigned.
- Sucrose [extracellular space] <-> Sucrose [periplasm]. Sucrose transport transport via diffusion (extracellular to periplasm), no gene assigned.
- sulfoacetate [extracellular space] <-> sulfoacetate [periplasm]. Sulfoaceate transport via diffusion (extracellular to periplasm), no gene assigned.
- D-tartrate [extracellular space] <-> D-tartrate [periplasm]. D-tartrate transport via diffusion (extracellular to periplasm), no gene assigned.
- L-tartrate [extracellular space] <-> L-tartrate [periplasm]. Tartrate transport via diffusion (extracellular to periplasm), no gene assigned.
- Taurine [extracellular space] <-> Taurine [periplasm]. Taurine transport via diffusion (extracellular to periplasm), no gene assigned.
- Thiocyanate [extracellular space] <-> Thiocyanate [periplasm]. Thiocyanate transport via diffusion (extracellular to periplasm), no gene assigned.
- Thymidine [extracellular space] <-> Thymidine [periplasm]. Thymidine transport via diffusion (extracellular to periplasm), no gene assigned.
- Thiamin [extracellular space] <-> Thiamin [periplasm]. Thiamine transport via diffusion (extracellular to periplasm), no gene assigned.
- L-ThreonineO-3-phosphate [extracellular space] <-> L-ThreonineO-3-phosphate [periplasm]. Phospho-L-threonine transport via diffusion (extracellular to periplasm), no gene assigned.
- L-Threonine [extracellular space] <-> L-Threonine [periplasm]. L-threonine transport via diffusion (extracellular to periplasm), no gene assigned.
- Thymine [extracellular space] <-> Thymine [periplasm]. Thymine transport via diffusion (extracellular to periplasm), no gene assigned.
- TrimethylamineN-oxide [extracellular space] <-> TrimethylamineN-oxide [periplasm]. Trimethylamine N-oxide transport via diffusion (extracellular to periplasm), no gene assigned.
- trimethylamine [extracellular space] <-> trimethylamine [periplasm]. Trimethylamine transport via diffusion (extracellular to periplasm), no gene assigned.
- Trehalose [extracellular space] <-> Trehalose [periplasm]. Trehalose transport via diffusion (extracellular to periplasm), no gene assigned.
- L-Tryptophan [extracellular space] <-> L-Tryptophan [periplasm]. L-tryptophan transport via diffusion (extracellular to periplasm), no gene assigned.
- Thiosulfate [extracellular space] <-> Thiosulfate [periplasm]. Thiosulfate transport via diffusion (extracellular to periplasm), no gene assigned.
- tetracycline [extracellular space] <-> tetracycline [periplasm]. Tetracycline transport via diffusion (extracellular to periplasm), no gene assigned.
- tungstate [extracellular space] <-> tungstate [periplasm]. Tungstate transport via diffusion (extracellular to periplasm), no gene assigned.
- Tyramine [extracellular space] <-> Tyramine [periplasm]. Tyramine transport via diffusion (extracellular to periplasm), no gene assigned.
- Phosphotyrosine [extracellular space] <-> Phosphotyrosine [periplasm]. Phopho-L-tyrosine transport via diffusion (extracellular to periplasm), no gene assigned.
- L-Tyrosine [extracellular space] <-> L-Tyrosine [periplasm]. L-tyrosine transport via diffusion (extracellular to periplasm), no gene assigned.
- UDP-N-acetyl-D-glucosamine [extracellular space] <-> UDP-N-acetyl-D-glucosamine [periplasm]. UDP-N-acetyl-D-glucosamine transport via diffusion (extracellular to periplasm), no gene assigned.
- UDP-N-acetyl-D-galactosamine [extracellular space] <-> UDP-N-acetyl-D-galactosamine [periplasm]. UDP-N-acetyl-D-galactosamine transport via diffusion (extracellular to periplasm), no gene assigned.
- UDPgalactose [extracellular space] <-> UDPgalactose [periplasm]. UDPgalactose transport via diffusion (extracellular to periplasm), no gene assigned.
- UDP-D-glucuronate [extracellular space] <-> UDP-D-glucuronate [periplasm]. UDP-D-glucuronate transport via diffusion (extracellular to periplasm), no gene assigned.
- UDPglucose [extracellular space] <-> UDPglucose [periplasm]. UDPglucose transport via diffusion (extracellular to periplasm), no gene assigned.
- UMP [extracellular space] <-> UMP [periplasm]. UMP transport via diffusion (extracellular to periplasm), no gene assigned.
- Uracil [extracellular space] <-> Uracil [periplasm]. Uracil transport via diffusion (extracellular to periplasm), no gene assigned.
- Urea [extracellular space] <-> Urea [periplasm]. Urea transport via diffusion (extracellular to periplasm), no gene assigned.
- L-Valine [extracellular space] <-> L-Valine [periplasm]. L-valine transport via diffusion (extracellular to periplasm), no gene assigned.
- Xanthine [extracellular space] <-> Xanthine [periplasm]. Xanthine transport via diffusion (extracellular to periplasm), no gene assigned.
- Xanthosine5#-phosphate [extracellular space] <-> Xanthosine5#-phosphate [periplasm]. XMP transport via diffusion (extracellular to periplasm), no gene assigned.
- Xanthosine [extracellular space] <-> Xanthosine [periplasm]. Xanthosine transport via diffusion (extracellular to periplasm), no gene assigned.
- L-Xylulose [extracellular space] <-> L-Xylulose [periplasm]. L-xylulose transport via diffusion (extracellular to periplasm), no gene assigned.
- D-Xylose [extracellular space] <-> D-Xylose [periplasm]. D-xylose transport via diffusion (extracellular to periplasm), no gene assigned.
- Zinc [extracellular space] <-> Zinc [periplasm]. Zinc (Zn+2) transport via diffusion (extracellular to periplasm), no gene assigned.